693988.0 (lanl/friendlyNets): Nicotinate and nicotinamide metabolism
Organism: Bilophila sp. 4_1_30
11 reactions and 12 genes.
The model file names no subsystems; reactions are grouped by the subsystem or pathway that their identifiers have in BiGG, VMH, KEGG or MetaCyc, so a group may be only a fragment of its pathway.

- Nicotinamide ribonucleotide + H2O → N-Ribosylnicotinamide + Phosphate in the cytosol. Nicotinamide ribonucleotide phosphohydrolase (EC 3.1.3.5), encoded by EGW45318.1 or EGW45347.1 or EGW45323.1.
- H2O + Nicotinamide ribonucleotide ⇌ NH3 + Nicotinate ribonucleotide in the cytosol. Nicotinamide-D-ribonucleotide amidohydrolase (EC 3.5.1.42), encoded by EGW44806.1.
- Nicotinate ribonucleotide + H2O → Nicotinate D-ribonucleoside + Phosphate in the cytosol. Nicotinate D-ribonucleotide phosphohydrolase (EC 3.1.3.5), encoded by EGW43857.1 or EGW43856.1 or EGW45323.1 or EGW45318.1 or EGW45347.1.
- ATP + Nicotinate ribonucleotide ⇌ Deamido-NAD + PPi in the cytosol. ATP:nicotinamide-nucleotide adenylyltransferase (EC 2.7.7.1, 2.7.7.18), encoded by EGW43304.1.
- ATP + NH3 + Deamido-NAD → NAD + PPi + AMP + 2 H+ in the cytosol. deamido-NAD+:ammonia ligase (AMP-forming) (EC 6.3.1.5, 6.3.5.1), encoded by EGW42901.1.
- ATP + Nicotinamide ribonucleotide → NAD + PPi in the cytosol. ATP:nicotinamide-nucleotide adenylyltransferase (EC 2.7.7.1, 2.7.7.18), encoded by EGW43304.1.
- ATP + NAD → NADP + ADP + H+ in the cytosol. ATP:NAD+ 2'-phosphotransferase (EC 2.7.1.23), encoded by EGW42042.1.
- O2 + L-Aspartate → H2O2 + H+ + Iminoaspartate in the cytosol. L-aspartate:oxygen oxidoreductase (EC 1.4.3.16), encoded by EGW43230.1.
- Iminoaspartate + Glycerone-phosphate → Quinolinate + 2 H2O + Phosphate in the cytosol. glycerone phosphate:iminosuccinate alkyltransferase (cyclizing) (EC 2.5.1.72), encoded by EGW43229.1.
- H+ + PRPP + Quinolinate → CO2 + PPi + Nicotinate ribonucleotide in the cytosol. Nicotinate-nucleotide:pyrophosphate phosphoribosyltransferase (carboxylating) (EC 2.4.2.19), encoded by EGW43228.1.
- PRPP + Niacin → PPi + Nicotinate ribonucleotide in the cytosol. Nicotinate D-ribonucleotide:diphosphate phosphoribosyltransferase (EC 2.4.2.11), no gene assigned.